Biosynthesis of ansamycins in Bifidobacterium animalis subsp. lactis BLC1
Subsystem of Path2Models BMID000000142006, a genome-scale metabolic model of Bifidobacterium animalis subsp. lactis BLC1. It holds 1 reaction and 1 gene.
The model assigns no subsystems; reactions are grouped by the KEGG pathway of their KEGG reaction, so a group may be only a fragment of its pathway. Arrows are two-way because the pipeline did not curate directions.

reaction | equation | compartment | EC | gene rule | PMID
sedoheptulose-7-phosphate:D-glyceraldehyde-3-phosphate glycolaldehydetransferase | sedoheptulose 7-phosphate(2-) + 1-deoxy-1-imino-D-erythrose 4-phosphate <=> 3-amino-3-deoxy-D-fructose 6-phosphate + D-ribose 5-phosphate | intracellular | 2.2.1.-, 2.2.1.1 | BLC1_0801 | -